# RNA degradation - Vibrio sp. STUT-A11
KEGG pathway vib03018
Organism: Vibrio sp. STUT-A11 (Prokaryotes > Bacteria > other Gammaproteobacteria > Vibrio)
The steps and any description are KEGG's general ones. This genome's genes are matched to them by orthology.
Only part of this genome's gene assignments is listed here.
Class: Genetic Information Processing > Folding, sorting and degradation

Genes
- pfkA (VspSTUT11_01650): 6-phosphofructokinase 1 [K00850; EC 2.7.1.11]
- ppk (VspSTUT11_24400): polyphosphate kinase [K00937; EC 2.7.4.1]
- pnp (VspSTUT11_05380): polyribonucleotide nucleotidyltransferase [K00962; EC 2.7.7.8]
- pcnB (VspSTUT11_04900): poly(A) polymerase [K00970; EC 2.7.7.19]
- eno (VspSTUT11_04270): enolase [K01689; EC 4.2.1.11]
- VspSTUT11_13010: enolase [K01689; EC 4.2.1.11]
- rho (VspSTUT11_00460): transcription termination factor Rho [K03628]
- hfq (VspSTUT11_01970): host factor-I protein [K03666]
- rhlB (VspSTUT11_00440): ATP-dependent RNA helicase RhlB [K03732; EC 5.6.2.7]
- dnaK (VspSTUT11_23430): molecular chaperone DnaK [K04043]
- groL1 (VspSTUT11_01680): chaperonin GroEL [K04077; EC 5.6.1.7]
- deaD (VspSTUT11_44850): ATP-dependent RNA helicase DeaD [K05592; EC 5.6.2.7]
- rne (VspSTUT11_09540): ribonuclease E [K08300; EC 3.1.26.12]
- rppH (VspSTUT11_24930): putative (di)nucleoside polyphosphate hydrolase [K08311; EC 3.6.1.-]
- VspSTUT11_43380: DEAD/DEAH box helicase [K11927; EC 5.6.2.7]
- rnr (VspSTUT11_02070): ribonuclease R [K12573; EC 3.1.13.1]
